Model Exported from COBRA Toolbox (hongzhonglu/yeast_GEM_multi_omics_analysis): Phenylalanine, tyrosine and tryptophan biosynthesis
Organism: Saccharomyces cerevisiae S288C
21 reactions and 14 genes.

- D-erythrose 4-phosphate + H2O + phosphoenolpyruvate => 7-phospho-2-dehydro-3-deoxy-D-arabino-heptonic acid + phosphate in the cytoplasm. 2-deoxy-D-arabino-heptulosonate 7-phosphate synthetase, encoded by ARO3 or ARO4.
- D-erythrose 4-phosphate + H2O + phosphoenolpyruvate => 7-phospho-2-dehydro-3-deoxy-D-arabino-heptonic acid + phosphate in the cytoplasm. 3-deoxy-D-arabino-heptulosonate 7-phosphate synthetase, encoded by ARO4 or ARO3.
- 7-phospho-2-dehydro-3-deoxy-D-arabino-heptonic acid => 3-dehydroquinate + phosphate in the cytoplasm. 3-dehydroquinate synthase, encoded by ARO1.
- 3-dehydroquinate => 3-dehydroshikimate + H2O in the cytoplasm. 3-dehydroquinate dehydratase, encoded by ARO1.
- 3-dehydroshikimate + H+ + NADPH => NADP(+) + shikimate in the cytoplasm. shikimate dehydrogenase, encoded by ARO1.
- NADP(+) + prephenate => 3-(4-hydroxyphenyl)pyruvate + CO2 + NADPH in the cytoplasm. prephenate dehydrogenase (NADP), encoded by TYR1.
- 3-(4-hydroxyphenyl)pyruvate + L-alanine <=> L-tyrosine + pyruvate in the cytoplasm. tyrosine transaminase, encoded by ARO9.
- L-phenylalanine + pyruvate <=> keto-phenylpyruvate + L-alanine in the cytoplasm. phenylalanine transaminase, encoded by ARO9. MetaNetX ID curated (PR #220) | KEGG ID curated (PR #220)
- 2-oxoglutarate + L-phenylalanine <=> keto-phenylpyruvate + L-glutamate in the cytoplasm. phenylalanine transaminase, encoded by ARO8. MetaNetX ID curated (PR #220)
- keto-phenylpyruvate + L-tryptophan => indole-3-pyruvate + L-phenylalanine in the cytoplasm. tryptophan transaminase, encoded by ARO9.
- ATP + shikimate => 3-phosphoshikimic acid + ADP + H+ in the cytoplasm. shikimate kinase, encoded by ARO1.
- 3-phosphoshikimic acid + phosphoenolpyruvate => 5-O-(1-carboxyvinyl)-3-phosphoshikimic acid + phosphate in the cytoplasm. 3-phosphoshikimate 1-carboxyvinyltransferase, encoded by ARO1.
- 5-O-(1-carboxyvinyl)-3-phosphoshikimic acid => chorismate + phosphate in the cytoplasm. chorismate synthase, encoded by ARO2.
- chorismate + L-glutamine => anthranilate + H+ + L-glutamate + pyruvate in the cytoplasm. anthranilate synthase, encoded by TRP2 and TRP3.
- anthranilate + PRPP => diphosphate + N-(5-phospho-beta-D-ribosyl)anthranilate in the cytoplasm. anthranilate phosphoribosyltransferase, encoded by TRP4.
- N-(5-phospho-beta-D-ribosyl)anthranilate => 1-(2-carboxyphenylamino)-1-deoxy-D-ribulose 5-phosphate in the cytoplasm. phosphoribosylanthranilate isomerase, encoded by TRP1.
- 1-(2-carboxyphenylamino)-1-deoxy-D-ribulose 5-phosphate + H+ => 1-C-(indol-3-yl)glycerol 3-phosphate + CO2 + H2O in the cytoplasm. indole-3-glycerol-phosphate synthase, encoded by TRP3.
- 1-C-(indol-3-yl)glycerol 3-phosphate + L-serine => glyceraldehyde 3-phosphate + H2O + L-tryptophan in the cytoplasm. tryptophan synthase (indoleglycerol phosphate), encoded by TRP5.
- 2-oxoglutarate + L-tryptophan => indole-3-pyruvate + L-glutamate in the cytoplasm. tryptophan transaminase, encoded by ARO8.
- chorismate => prephenate in the cytoplasm. chorismate mutase, encoded by ARO7.
- H+ + prephenate => CO2 + H2O + keto-phenylpyruvate in the cytoplasm. prephenate dehydratase, encoded by PHA2. MetaNetX ID curated (PR #220)